One subsystem of AGORA2 Escherichia coli KTE120, a genome-scale metabolic model of Escherichia coli KTE120, version 2.01: 1155 reactions (part 3 of 6).

- crotonobetaine [extracellular space] <=> crotonobetaine [periplasm]. crotonobetaine diffusion extracellular to periplasm, no gene assigned.
- crotonobetaine [cytosol] => crotonobetaine [periplasm]. Crotonobetaine transport, periplasmatic, no gene assigned.
- Cu2+ [extracellular space] <=> Cu2+ [periplasm]. Cu2+ diffusion extracellular to periplasm, no gene assigned.
- ATP [cytosol] + Cu2+ [periplasm] + H2O [cytosol] => ADP [cytosol] + Cu2+ [cytosol] + H+ [cytosol] + phosphate [cytosol]. Copper transport via ABC system, periplasmatic, no gene assigned.
- ATP [cytosol] + Cu2+ [cytosol] + H2O [cytosol] => ADP [cytosol] + Cu2+ [periplasm] + H+ [cytosol] + phosphate [cytosol]. Copper export via ATPase, periplasmatic, no gene assigned.
- cerivastatin-M1-glucuronide [extracellular space] <=> cerivastatin-M1-glucuronide [periplasm]. cerivastatin-M1-glucuronide diffusion extracellular to periplasm, no gene assigned.
- cerivastatin-M1-glucuronide [periplasm] + H+ [periplasm] => cerivastatin-M1-glucuronide [cytosol] + H+ [cytosol]. Glucuronate transport in via proton symport cerivastatin-M1-glucuronide, periplasmatic, no gene assigned.
- cerivastatin-M23-glucuronide [extracellular space] <=> cerivastatin-M23-glucuronide [periplasm]. cerivastatin-M23-glucuronide diffusion extracellular to periplasm, no gene assigned.
- cerivastatin-M23-glucuronide [periplasm] + H+ [periplasm] => cerivastatin-M23-glucuronide [cytosol] + H+ [cytosol]. Glucuronate transport in via proton symport cerivastatin-M23-glucuronide, periplasmatic, no gene assigned.
- Cyanate [extracellular space] <=> Cyanate [periplasm]. Cyanate diffusion extracellular to periplasm, no gene assigned.
- Cyanate [periplasm] + H+ [periplasm] => Cyanate [cytosol] + H+ [cytosol]. Cyanate transport via proton symport, periplasmatic, no gene assigned.
- Cytidine [extracellular space] <=> Cytidine [periplasm]. Cytidine diffusion extracellular to periplasm, no gene assigned.
- Cytidine [periplasm] + H+ [periplasm] => Cytidine [cytosol] + H+ [cytosol]. cytidine transport in via proton symport, periplasmatic, no gene assigned.
- Cytidine [periplasm] + Sodium [periplasm] => Cytidine [cytosol] + Sodium [cytosol]. Cytidine Transport in via Sodium Symport, periplasmatic, no gene assigned.
- Clonazepam [extracellular space] <=> Clonazepam [periplasm]. Clonazepam diffusion extracellular to periplasm, no gene assigned.
- Deaminated Amiodarone Glucuronide (M14) [extracellular space] <=> Deaminated Amiodarone Glucuronide (M14) [periplasm]. Deaminated Amiodarone Glucuronide (M14) diffusion extracellular to periplasm, no gene assigned.
- Deaminated Amiodarone Glucuronide (M14) [periplasm] + H+ [periplasm] => Deaminated Amiodarone Glucuronide (M14) [cytosol] + H+ [cytosol]. Glucuronate transport in via proton symport Deaminated Amiodarone Glucuronide (M14), periplasmatic, no gene assigned.
- Deaminated Amiodarone (M5) [cytosol] => Deaminated Amiodarone (M5) [periplasm]. beta-glucuronidase reaction product export Deaminated Amiodarone (M5), periplasmatic, no gene assigned.
- Deaminated Amiodarone (M5) [extracellular space] <=> Deaminated Amiodarone (M5) [periplasm]. Deaminated Amiodarone (M5) diffusion extracellular to periplasm, no gene assigned.
- 2-deoxyadenosine [extracellular space] <=> 2-deoxyadenosine [periplasm]. 2-deoxyadenosine diffusion extracellular to periplasm, no gene assigned.
- 2-deoxyadenosine [periplasm] + H+ [periplasm] <=> 2-deoxyadenosine [cytosol] + H+ [cytosol]. deoxyadenosine transport in via proton symport reversible, periplasmatic, no gene assigned.
- Diclofenac Acyl Glucuronide [extracellular space] <=> Diclofenac Acyl Glucuronide [periplasm]. Diclofenac Acyl Glucuronide diffusion extracellular to periplasm, no gene assigned.
- Diclofenac Acyl Glucuronide [periplasm] + H+ [periplasm] => Diclofenac Acyl Glucuronide [cytosol] + H+ [cytosol]. Glucuronate transport in via proton symport Diclofenac Acyl Glucuronide, periplasmatic, no gene assigned.
- Diclofenac [cytosol] => Diclofenac [periplasm]. beta-glucuronidase reaction product export Diclofenac, periplasmatic, no gene assigned.
- Diclofenac [extracellular space] <=> Diclofenac [periplasm]. Diclofenac diffusion extracellular to periplasm, no gene assigned.
- deoxycholic acid [extracellular space] <=> deoxycholic acid [periplasm]. deoxycholic acid diffusion extracellular to periplasm, no gene assigned.
- Deoxycytidine [extracellular space] <=> Deoxycytidine [periplasm]. Deoxycytidine diffusion extracellular to periplasm, no gene assigned.
- Deoxycytidine [periplasm] + H+ [periplasm] <=> Deoxycytidine [cytosol] + H+ [cytosol]. deoxycytidine transport in via proton symport reversible, periplasmatic, no gene assigned.
- Di-N-Desethylamiodarone Glucuronide Conjugate (DDEA_Glc) [extracellular space] <=> Di-N-Desethylamiodarone Glucuronide Conjugate (DDEA_Glc) [periplasm]. Di-N-Desethylamiodarone Glucuronide Conjugate (DDEA_Glc)  diffusion extracellular to periplasm, no gene assigned.
- Di-N-Desethylamiodarone Glucuronide Conjugate (DDEA_Glc) [periplasm] + H+ [periplasm] => Di-N-Desethylamiodarone Glucuronide Conjugate (DDEA_Glc) [cytosol] + H+ [cytosol]. Glucuronate transport in via proton symport Di-N-Desethylamiodarone Glucuronide Conjugate (DDEA_Glc), periplasmatic, no gene assigned.
- Di-N-Desethylamiodarone (DDEA) [cytosol] => Di-N-Desethylamiodarone (DDEA) [periplasm]. beta-glucuronidase reaction product export Di-N-Desethylamiodarone (DDEA), periplasmatic, no gene assigned.
- Di-N-Desethylamiodarone (DDEA) [extracellular space] <=> Di-N-Desethylamiodarone (DDEA) [periplasm]. Di-N-Desethylamiodarone (DDEA)  diffusion extracellular to periplasm, no gene assigned.
- Desmethylastemozole Glucuronide [extracellular space] <=> Desmethylastemozole Glucuronide [periplasm]. Desmethylastemozole Glucuronide diffusion extracellular to periplasm, no gene assigned.
- Desmethylastemozole Glucuronide [periplasm] + H+ [periplasm] => Desmethylastemozole Glucuronide [cytosol] + H+ [cytosol]. Glucuronate transport in via proton symport Desmethylastemozole Glucuronide, periplasmatic, no gene assigned.
- Desmethylastemizole [cytosol] => Desmethylastemizole [periplasm]. beta-glucuronidase reaction product export Desmethylastemizole, periplasmatic, no gene assigned.
- Desmethylastemizole [extracellular space] <=> Desmethylastemizole [periplasm]. Desmethylastemizole diffusion extracellular to periplasm, no gene assigned.
- Gemcitabine [extracellular space] <=> Gemcitabine [periplasm]. Gemcitabine diffusion extracellular to periplasm, no gene assigned.
- Gemcitabine + H2O + H+ => 2,2-Difluorodeoxyuridine + Ammonium in the periplasm. Cytidine Deaminase (Gemcitabine), periplasmatic, no gene assigned.
- 2,2-Difluorodeoxyuridine [extracellular space] <=> 2,2-Difluorodeoxyuridine [periplasm]. 2,2-Difluorodeoxyuridine diffusion extracellular to periplasm, no gene assigned.
- glycochenodeoxycholate [extracellular space] <=> glycochenodeoxycholate [periplasm]. glycochenodeoxycholate diffusion extracellular to periplasm, no gene assigned.
- Deoxyguanosine [extracellular space] <=> Deoxyguanosine [periplasm]. Deoxyguanosine diffusion extracellular to periplasm, no gene assigned.
- Deoxyguanosine [periplasm] + H+ [periplasm] => Deoxyguanosine [cytosol] + H+ [cytosol]. deoxyguanosine transport in via proton symport, periplasmatic, no gene assigned.
- 2,3-dihydroxicinnamic acid [extracellular space] <=> 2,3-dihydroxicinnamic acid [periplasm]. 2,3-dihydroxicinnamic acid diffusion extracellular to periplasm, no gene assigned.
- 2,3-dihydroxicinnamic acid [periplasm] + H+ [periplasm] <=> 2,3-dihydroxicinnamic acid [cytosol] + H+ [cytosol]. 2,3-dihydroxicinnamic acid transport in via proton symport reversible, periplasmatic, no gene assigned.
- 3-(2,3-Dihydroxyphenyl)propanoate [extracellular space] <=> 3-(2,3-Dihydroxyphenyl)propanoate [periplasm]. 3-(2,3-Dihydroxyphenyl)propanoate diffusion extracellular to periplasm, no gene assigned.
- 3-(2,3-Dihydroxyphenyl)propanoate [periplasm] + H+ [periplasm] <=> 3-(2,3-Dihydroxyphenyl)propanoate [cytosol] + H+ [cytosol]. 3-(2,3-Dihydroxyphenyl)propanoate transport in via proton symport reversible, periplasmatic, no gene assigned.
- Digoxin 16-Glucuronide [extracellular space] <=> Digoxin 16-Glucuronide [periplasm]. Digoxin 16-Glucuronide diffusion extracellular to periplasm, no gene assigned.
- Digoxin 16-Glucuronide [periplasm] + H+ [periplasm] => Digoxin 16-Glucuronide [cytosol] + H+ [cytosol]. Glucuronate transport in via proton symport Digoxin 16-Glucuronide, periplasmatic, no gene assigned.
- Digoxin [cytosol] => Digoxin [periplasm]. beta-glucuronidase reaction product export Digoxin, periplasmatic, no gene assigned.
- Digoxin [extracellular space] <=> Digoxin [periplasm]. Digoxin diffusion extracellular to periplasm, no gene assigned.
- Deoxyinosine [extracellular space] <=> Deoxyinosine [periplasm]. Deoxyinosine diffusion extracellular to periplasm, no gene assigned.
- Deoxyinosine [periplasm] + H+ [periplasm] => Deoxyinosine [cytosol] + H+ [cytosol]. deoxyinosine transport in via proton symport, periplasmatic, no gene assigned.
- Deleobuvir Glucuronide [extracellular space] <=> Deleobuvir Glucuronide [periplasm]. Deleobuvir Glucuronide diffusion extracellular to periplasm, no gene assigned.
- Deleobuvir Glucuronide [periplasm] + H+ [periplasm] => Deleobuvir Glucuronide [cytosol] + H+ [cytosol]. Glucuronate transport in via proton symport Deleobuvir Glucuronide, periplasmatic, no gene assigned.
- Deleobuvir [cytosol] => Deleobuvir [periplasm]. beta-glucuronidase reaction product export Deleobuvir, periplasmatic, no gene assigned.
- Deleobuvir [extracellular space] <=> Deleobuvir [periplasm]. Deleobuvir diffusion extracellular to periplasm, no gene assigned.
- Dimethylamine [extracellular space] <=> Dimethylamine [periplasm]. Dimethylamine diffusion extracellular to periplasm, no gene assigned.
- Dimethylamine [periplasm] + H+ [periplasm] <=> Dimethylamine [cytosol] + H+ [cytosol]. Dimethylamine transport via proton symport, reversible, periplasmatic, no gene assigned.
- Dimethyl sulfoxide [extracellular space] <=> Dimethyl sulfoxide [periplasm]. Dimethyl sulfoxide diffusion extracellular to periplasm, no gene assigned.
- Dimethyl sulfide [extracellular space] <=> Dimethyl sulfide [periplasm]. Dimethyl sulfide diffusion extracellular to periplasm, no gene assigned.
- 5-O-Desmethyl Donepezil [cytosol] => 5-O-Desmethyl Donepezil [periplasm]. beta-glucuronidase reaction product export 5-O-Desmethyl Donepezil, periplasmatic, no gene assigned.
- 5-O-Desmethyl Donepezil [extracellular space] <=> 5-O-Desmethyl Donepezil [periplasm]. 5-O-Desmethyl Donepezil diffusion extracellular to periplasm, no gene assigned.
- 6-O-Desmethyldonepezil [cytosol] => 6-O-Desmethyldonepezil [periplasm]. beta-glucuronidase reaction product export 6-O-Desmethyldonepezil, periplasmatic, no gene assigned.
- 6-O-Desmethyldonepezil [extracellular space] <=> 6-O-Desmethyldonepezil [periplasm]. 6-O-Desmethyldonepezil diffusion extracellular to periplasm, no gene assigned.
- Donepezil Metabolite M11 [extracellular space] <=> Donepezil Metabolite M11 [periplasm]. Donepezil Metabolite M11 diffusion extracellular to periplasm, no gene assigned.
- Donepezil Metabolite M11 [periplasm] + H+ [periplasm] => Donepezil Metabolite M11 [cytosol] + H+ [cytosol]. Glucuronate transport in via proton symport Donepezil Metabolite M11, periplasmatic, no gene assigned.
- Donepezil Metabolite M12 [extracellular space] <=> Donepezil Metabolite M12 [periplasm]. Donepezil Metabolite M12 diffusion extracellular to periplasm, no gene assigned.
- Donepezil Metabolite M12 [periplasm] + H+ [periplasm] => Donepezil Metabolite M12 [cytosol] + H+ [cytosol]. Glucuronate transport in via proton symport Donepezil Metabolite M12, periplasmatic, no gene assigned.
- Donepezil Metabolite M13 [extracellular space] <=> Donepezil Metabolite M13 [periplasm]. Donepezil Metabolite M13 diffusion extracellular to periplasm, no gene assigned.
- Donepezil Metabolite M13 [periplasm] + H+ [periplasm] => Donepezil Metabolite M13 [cytosol] + H+ [cytosol]. Glucuronate transport in via proton symport Donepezil Metabolite M13, periplasmatic, no gene assigned.
- Donepezil Metabolite M14 [extracellular space] <=> Donepezil Metabolite M14 [periplasm]. Donepezil Metabolite M14 diffusion extracellular to periplasm, no gene assigned.
- Donepezil Metabolite M14 [periplasm] + H+ [periplasm] => Donepezil Metabolite M14 [cytosol] + H+ [cytosol]. Glucuronate transport in via proton symport Donepezil Metabolite M14, periplasmatic, no gene assigned.
- Donepezil Metabolite M9 [cytosol] => Donepezil Metabolite M9 [periplasm]. beta-glucuronidase reaction product export Donepezil Metabolite M9, periplasmatic, no gene assigned.
- Donepezil Metabolite M9 [extracellular space] <=> Donepezil Metabolite M9 [periplasm]. Donepezil Metabolite M9 diffusion extracellular to periplasm, no gene assigned.
- Etravarine Dihydroxylated Glucuronide [extracellular space] <=> Etravarine Dihydroxylated Glucuronide [periplasm]. Etravarine Dihydroxylated Glucuronide diffusion extracellular to periplasm, no gene assigned.
- Etravarine Dihydroxylated Glucuronide [periplasm] + H+ [periplasm] => Etravarine Dihydroxylated Glucuronide [cytosol] + H+ [cytosol]. Glucuronate transport in via proton symport Etravarine Dihydroxylated Glucuronide, periplasmatic, no gene assigned.
- Etravarine Dihydroxylated (M4, M5, M6) [cytosol] => Etravarine Dihydroxylated (M4, M5, M6) [periplasm]. beta-glucuronidase reaction product export Etravarine Dihydroxylated (M4  M5  M6), periplasmatic, no gene assigned.
- Etravarine Dihydroxylated (M4, M5, M6) [extracellular space] <=> Etravarine Dihydroxylated (M4, M5, M6) [periplasm]. Etravarine Dihydroxylated (M4, M5, M6) diffusion extracellular to periplasm, no gene assigned.
- Dihydroxyvoriconazole Glucuronide [extracellular space] <=> Dihydroxyvoriconazole Glucuronide [periplasm]. Dihydroxyvoriconazole Glucuronide diffusion extracellular to periplasm, no gene assigned.
- Dihydroxyvoriconazole Glucuronide [periplasm] + H+ [periplasm] => Dihydroxyvoriconazole Glucuronide [cytosol] + H+ [cytosol]. Glucuronate transport in via proton symport Dihydroxyvoriconazole Glucuronide, periplasmatic, no gene assigned.
- Dihydroxyvoriconazole [cytosol] => Dihydroxyvoriconazole [periplasm]. beta-glucuronidase reaction product export Dihydroxyvoriconazole, periplasmatic, no gene assigned.
- Dihydroxyvoriconazole [extracellular space] <=> Dihydroxyvoriconazole [periplasm]. Dihydroxyvoriconazole diffusion extracellular to periplasm, no gene assigned.
- 2-deoxy-D-ribose [extracellular space] <=> 2-deoxy-D-ribose [periplasm]. 2-deoxy-D-ribose diffusion extracellular to periplasm, no gene assigned.
- ATP [cytosol] + 2-deoxy-D-ribose [periplasm] + H2O [cytosol] => ADP [cytosol] + 2-deoxy-D-ribose [cytosol] + H+ [cytosol] + phosphate [cytosol]. Deoxyribose transport via ABC system, periplasmatic, no gene assigned.
- Deoxyuridine [extracellular space] <=> Deoxyuridine [periplasm]. Deoxyuridine diffusion extracellular to periplasm, no gene assigned.
- Deoxyuridine [periplasm] + H+ [periplasm] => Deoxyuridine [cytosol] + H+ [cytosol]. deoxyuridine transport in via proton symport, periplasmatic, no gene assigned.
- Dextrorphan O-Glucuronide [extracellular space] <=> Dextrorphan O-Glucuronide [periplasm]. Dextrorphan O-Glucuronide diffusion extracellular to periplasm, no gene assigned.
- Dextrorphan O-Glucuronide [periplasm] + H+ [periplasm] => Dextrorphan O-Glucuronide [cytosol] + H+ [cytosol]. Glucuronate transport in via proton symport Dextrorphan O-Glucuronide, periplasmatic, no gene assigned.
- Dextrorphan [cytosol] => Dextrorphan [periplasm]. beta-glucuronidase reaction product export Dextrorphan, periplasmatic, no gene assigned.
- Dextrorphan [extracellular space] <=> Dextrorphan [periplasm]. Dextrorphan diffusion extracellular to periplasm, no gene assigned.
- Efavirenz Glucuronide [extracellular space] <=> Efavirenz Glucuronide [periplasm]. Efavirenz Glucuronide diffusion extracellular to periplasm, no gene assigned.
- Efavirenz Glucuronide [periplasm] + H+ [periplasm] => Efavirenz Glucuronide [cytosol] + H+ [cytosol]. Glucuronate transport in via proton symport Efavirenz Glucuronide, periplasmatic, no gene assigned.
- Efavirenz [cytosol] => Efavirenz [periplasm]. beta-glucuronidase reaction product export Efavirenz, periplasmatic, no gene assigned.
- Efavirenz [extracellular space] <=> Efavirenz [periplasm]. Efavirenz diffusion extracellular to periplasm, no gene assigned.
- Eltrombopag Glucuronide (M2) [extracellular space] <=> Eltrombopag Glucuronide (M2) [periplasm]. Eltrombopag Glucuronide (M2) diffusion extracellular to periplasm, no gene assigned.
- Eltrombopag Glucuronide (M2) [periplasm] + H+ [periplasm] => Eltrombopag Glucuronide (M2) [cytosol] + H+ [cytosol]. Glucuronate transport in via proton symport Eltrombopag Glucuronide (M2), periplasmatic, no gene assigned.
- Eltrombopag M3 (Glucuronide Conjugate) [extracellular space] <=> Eltrombopag M3 (Glucuronide Conjugate) [periplasm]. Eltrombopag M3 (Glucuronide Conjugate) diffusion extracellular to periplasm, no gene assigned.
- Eltrombopag M3 (Glucuronide Conjugate) [periplasm] + H+ [periplasm] => Eltrombopag M3 (Glucuronide Conjugate) [cytosol] + H+ [cytosol]. Glucuronate transport in via proton symport Eltrombopag M3 (Glucuronide Conjugate), periplasmatic, no gene assigned.
- Eltrombopag M4 (Glucuronide Conjugate) [extracellular space] <=> Eltrombopag M4 (Glucuronide Conjugate) [periplasm]. Eltrombopag M4 (Glucuronide Conjugate) diffusion extracellular to periplasm, no gene assigned.
- Eltrombopag M4 (Glucuronide Conjugate) [periplasm] + H+ [periplasm] => Eltrombopag M4 (Glucuronide Conjugate) [cytosol] + H+ [cytosol]. Glucuronate transport in via proton symport Eltrombopag M4 (Glucuronide Conjugate), periplasmatic, no gene assigned.
- Eltrombopag [cytosol] => Eltrombopag [periplasm]. beta-glucuronidase reaction product export Eltrombopag, periplasmatic, no gene assigned.
- Eltrombopag [extracellular space] <=> Eltrombopag [periplasm]. Eltrombopag diffusion extracellular to periplasm, no gene assigned.
- 17beta-estradiol 3-glucosiduronic acid [extracellular space] <=> 17beta-estradiol 3-glucosiduronic acid [periplasm]. 17beta-estradiol 3-glucosiduronic acid diffusion extracellular to periplasm, no gene assigned.
- 17beta-estradiol 3-glucosiduronic acid [periplasm] + H+ [periplasm] => 17beta-estradiol 3-glucosiduronic acid [cytosol] + H+ [cytosol]. Glucuronate transport in via proton symport estradiol-17-glucuronide, periplasmatic, no gene assigned.
- Estradiol c [cytosol] => Estradiol c [periplasm]. beta-glucuronidase reaction product export estradiol, periplasmatic, no gene assigned.
- Estradiol c [extracellular space] <=> Estradiol c [periplasm]. estradiol diffusion extracellular to periplasm, no gene assigned.
- 16-Glucuronide-estriol [extracellular space] <=> 16-Glucuronide-estriol [periplasm]. 16-Glucuronide-estriol diffusion extracellular to periplasm, no gene assigned.
- 16-Glucuronide-estriol [periplasm] + H+ [periplasm] => 16-Glucuronide-estriol [cytosol] + H+ [cytosol]. Glucuronate transport in via proton symport estriol-16-glucuronide, periplasmatic, no gene assigned.
- Estriol c [cytosol] => Estriol c [periplasm]. beta-glucuronidase reaction product export estriol, periplasmatic, no gene assigned.
- Estriol c [extracellular space] <=> Estriol c [periplasm]. estriol diffusion extracellular to periplasm, no gene assigned.
- estrone 3-glucosiduronic acid [extracellular space] <=> estrone 3-glucosiduronic acid [periplasm]. estrone 3-glucosiduronic acid diffusion extracellular to periplasm, no gene assigned.
- estrone 3-glucosiduronic acid [periplasm] + H+ [periplasm] => estrone 3-glucosiduronic acid [cytosol] + H+ [cytosol]. Glucuronate transport in via proton symport Estrone-3-glucuronide, periplasmatic, no gene assigned.
- Estrone cytosol [extracellular space] <=> Estrone cytosol [periplasm]. estrone diffusion extracellular to periplasm, no gene assigned.
- Estrone cytosol [cytosol] => Estrone cytosol [periplasm]. beta-glucuronidase reaction product export estrone, periplasmatic, no gene assigned.
- ethanesulfonate [extracellular space] <=> ethanesulfonate [periplasm]. ethanesulfonate diffusion extracellular to periplasm, no gene assigned.
- ATP [cytosol] + ethanesulfonate [periplasm] + H2O [cytosol] => ADP [cytosol] + ethanesulfonate [cytosol] + H+ [cytosol] + phosphate [cytosol]. ethanesulfonate transport via ABC system, periplasmatic, no gene assigned.
- Ethanol [extracellular space] <=> Ethanol [periplasm]. ethanol diffusion extracellular to periplasm, no gene assigned.
- Ethanol [periplasm] + H+ [periplasm] <=> Ethanol [cytosol] + H+ [cytosol]. ethanol reversible transport via proton symport, periplasmatic, no gene assigned.
- Ezetimibe Glucuronide [extracellular space] <=> Ezetimibe Glucuronide [periplasm]. Ezetimibe Glucuronide diffusion extracellular to periplasm, no gene assigned.
- Ezetimibe Glucuronide [periplasm] + H+ [periplasm] => Ezetimibe Glucuronide [cytosol] + H+ [cytosol]. Glucuronate transport in via proton symport Ezetimibe Glucuronide, periplasmatic, no gene assigned.
- Ezetimibe [cytosol] => Ezetimibe [periplasm]. beta-glucuronidase reaction product export Ezetimibe, periplasmatic, no gene assigned.
- Ezetimibe [extracellular space] <=> Ezetimibe [periplasm]. Ezetimibe diffusion extracellular to periplasm, no gene assigned.
- formaldehyde [extracellular space] <=> formaldehyde [periplasm]. formaldehyde diffusion extracellular to periplasm, no gene assigned.
- formaldehyde [periplasm] <=> formaldehyde [cytosol]. Free Diffusion, periplasmatic, no gene assigned.
- 5-Fluorocytosine [extracellular space] <=> 5-Fluorocytosine [periplasm]. 5-Fluorocytosine diffusion extracellular to periplasm, no gene assigned.
- 5-Fluorocytosine [periplasm] <=> 5-Fluorocytosine [cytosol]. 5-fluorocytosine transport via Faciliated Diffusion, periplasmatic, no gene assigned.
- Fe2+ [extracellular space] <=> Fe2+ [periplasm]. Fe2+ diffusion extracellular to periplasm, no gene assigned.
- ATP [cytosol] + Fe2+ [periplasm] + H2O [cytosol] => ADP [cytosol] + Fe2+ [cytosol] + H+ [cytosol] + phosphate [cytosol]. iron (II) transport via ABC system, periplasmatic, no gene assigned.
- Fe3+ [extracellular space] <=> Fe3+ [periplasm]. Fe3+ diffusion extracellular to periplasm, no gene assigned.
- ATP [cytosol] + Fe3+ [periplasm] + H2O [cytosol] => ADP [cytosol] + Fe3+ [cytosol] + H+ [cytosol] + phosphate [cytosol]. iron (III) transport via ABC system, periplasmatic (EC 3.6.3.30), no gene assigned.
- Fe3+ [periplasm] => Fe3+ [cytosol]. iron III transport, periplasmatic, no gene assigned.
- Ferrichrome [extracellular space] <=> Ferrichrome [periplasm]. Ferrichrome diffusion extracellular to periplasm, no gene assigned.
- ATP [cytosol] + Ferrichrome [periplasm] + H2O [cytosol] => ADP [cytosol] + Ferrichrome [cytosol] + H+ [cytosol] + phosphate [cytosol]. Ferrichrome transport via ABC module, periplasmatic (EC 3.6.3.34), no gene assigned.
- Folate [cytosol] => Folate [periplasm]. Folate secretion, periplasmatic, no gene assigned.
- Folate [extracellular space] <=> Folate [periplasm]. Folate diffusion extracellular to periplasm, no gene assigned.
- Formate [extracellular space] <=> Formate [periplasm]. Formate diffusion extracellular to periplasm, no gene assigned.
- Formate [periplasm] + H+ [periplasm] <=> Formate [cytosol] + H+ [cytosol]. formate transport in via proton symport, periplasmatic, no gene assigned.
- D-Fructuronate [extracellular space] <=> D-Fructuronate [periplasm]. D-Fructuronate diffusion extracellular to periplasm, no gene assigned.
- D-Fructuronate [periplasm] + H+ [periplasm] <=> D-Fructuronate [cytosol] + H+ [cytosol]. D-fructuronate transport via proton symport, reversible, periplasmatic, no gene assigned.
- D-Fructose [extracellular space] <=> D-Fructose [periplasm]. D-Fructose diffusion extracellular to periplasm, no gene assigned.
- D-Fructose [periplasm] + Phosphoenolpyruvate [cytosol] => D-Fructose 1-phosphate [cytosol] + Pyruvate [cytosol]. D-fructose transport via PEP:Pyr PTS, periplasmatic, no gene assigned.
- L-Fucose 1-phosphate [extracellular space] <=> L-Fucose 1-phosphate [periplasm]. L-Fucose 1-phosphate diffusion extracellular to periplasm, no gene assigned.
- L-Fucose 1-phosphate [periplasm] + 2 phosphate [cytosol] <=> L-Fucose 1-phosphate [cytosol] + 2 phosphate [periplasm]. Fucose 1-phosphate transport via phosphate antiport, periplasmatic, no gene assigned.
- Fumarate [extracellular space] <=> Fumarate [periplasm]. Fumarate diffusion extracellular to periplasm, no gene assigned.
- Fumarate [periplasm] + 2 H+ [periplasm] => Fumarate [cytosol] + 2 H+ [cytosol]. Fumarate transport via proton symport (2 H), periplasmatic, no gene assigned.
- Fumarate [cytosol] <=> Fumarate [periplasm]. Fumarate transport via diffusion, periplasmatic, no gene assigned.
- Fumarate [periplasm] + H+ [periplasm] => Fumarate [cytosol] + H+ [cytosol]. fumarate irreversible transport via symport, periplasmatic, no gene assigned.
- fluvstatin-glucuronide [extracellular space] <=> fluvstatin-glucuronide [periplasm]. fluvstatin-glucuronide diffusion extracellular to periplasm, no gene assigned.
- fluvstatin-glucuronide [periplasm] + H+ [periplasm] => fluvstatin-glucuronide [cytosol] + H+ [cytosol]. Glucuronate transport in via proton symport fluvstatin-glucuronide, periplasmatic, no gene assigned.
- des-isopropyl-dihydro-fluvastatin-tetranor-glucuronide [extracellular space] <=> des-isopropyl-dihydro-fluvastatin-tetranor-glucuronide [periplasm]. des-isopropyl-dihydro-fluvastatin-tetranor-glucuronide diffusion extracellular to periplasm, no gene assigned.
- des-isopropyl-dihydro-fluvastatin-tetranor-glucuronide [periplasm] + H+ [periplasm] => des-isopropyl-dihydro-fluvastatin-tetranor-glucuronide [cytosol] + H+ [cytosol]. Glucuronate transport in via proton symport des-isopropyl-dihydro-fluvastatin-tetranor-glucuronide, periplasmatic, no gene assigned.
- des-isopropyl-dihydro-fluvastatin-tetranor [cytosol] => des-isopropyl-dihydro-fluvastatin-tetranor [periplasm]. beta-glucuronidase reaction product export des-isopropyl-dihydro-fluvastatin-tetranor, periplasmatic, no gene assigned.
- des-isopropyl-dihydro-fluvastatin-tetranor [extracellular space] <=> des-isopropyl-dihydro-fluvastatin-tetranor [periplasm]. des-isopropyl-dihydro-fluvastatin-tetranor diffusion extracellular to periplasm, no gene assigned.
- fluvastatin [cytosol] => fluvastatin [periplasm]. beta-glucuronidase reaction product export fluvastatin, periplasmatic, no gene assigned.
- fluvastatin [extracellular space] <=> fluvastatin [periplasm]. fluvastatin diffusion extracellular to periplasm, no gene assigned.
- D-Glucose 6-phosphate [extracellular space] <=> D-Glucose 6-phosphate [periplasm]. D-Glucose 6-phosphate diffusion extracellular to periplasm, no gene assigned.
- D-Glucose 6-phosphate [periplasm] + 2 phosphate [cytosol] => D-Glucose 6-phosphate [cytosol] + 2 phosphate [periplasm]. Glucose-6-phosphate transport via phosphate antiport, periplasmatic, no gene assigned.
- D-Galactonate [extracellular space] <=> D-Galactonate [periplasm]. D-Galactonate diffusion extracellular to periplasm, no gene assigned.
- D-Galactonate [periplasm] + H+ [periplasm] <=> D-Galactonate [cytosol] + H+ [cytosol]. D-galactonate transport via proton symport, reversible, periplasmatic, no gene assigned.
- D-Galactarate [extracellular space] <=> D-Galactarate [periplasm]. D-Galactarate diffusion extracellular to periplasm, no gene assigned.
- D-Galactarate [periplasm] + H+ [periplasm] <=> D-Galactarate [cytosol] + H+ [cytosol]. galactarate transport in via proton symport, periplasmatic, no gene assigned.
- galactitol [extracellular space] <=> galactitol [periplasm]. galactitol diffusion extracellular to periplasm, no gene assigned.
- galactitol [periplasm] + Phosphoenolpyruvate [cytosol] => Galactitol 1-phosphate [cytosol] + Pyruvate [cytosol]. Galactitol transport via PEP:Pyr PTS, periplasmatic, no gene assigned.
- D-Galacturonate [cytosol] + H+ [cytosol] <=> D-Galacturonate [periplasm] + H+ [periplasm]. galacturonate transport in via proton symport, periplasmatic, no gene assigned.
- D-Galacturonate [extracellular space] <=> D-Galacturonate [periplasm]. D-Galacturonate diffusion extracellular to periplasm, no gene assigned.
- D-Galactose [extracellular space] <=> D-Galactose [periplasm]. D-Galactose diffusion extracellular to periplasm, no gene assigned.
- ATP [cytosol] + D-Galactose [periplasm] + H2O [cytosol] => ADP [cytosol] + D-Galactose [cytosol] + H+ [cytosol] + phosphate [cytosol]. D-galactose transport via ABC system, periplasmatic (EC 3.6.3.17), no gene assigned.
- D-Galactose [periplasm] <=> D-Galactose [cytosol]. Galactose Transport (Uniport), periplasmatic, no gene assigned.
- D-Galactose [periplasm] + 2 H+ [periplasm] => D-Galactose [cytosol] + 2 H+ [cytosol]. D-Galactose Transport via Proton Symport, periplasmatic, no gene assigned.
- D-Glucosamine [extracellular space] <=> D-Glucosamine [periplasm]. D-Glucosamine diffusion extracellular to periplasm, no gene assigned.
- D-Glucosamine [periplasm] + Phosphoenolpyruvate [cytosol] => D-Glucosamine 6-phosphate [cytosol] + Pyruvate [cytosol]. D-glucosamine transport via PEP:Pyr PTS, periplasmatic, no gene assigned.
- gamma-butyrobetaine [cytosol] => gamma-butyrobetaine [periplasm]. gamma-butyrobetaine transport, periplasmatic, no gene assigned.
- glycocholate [extracellular space] <=> glycocholate [periplasm]. Glycocholate diffusion extracellular to periplasm, no gene assigned.
- glucuronide-conjugate of 3-methoxy-acetaminophen [extracellular space] <=> glucuronide-conjugate of 3-methoxy-acetaminophen [periplasm]. glucuronide-conjugate of 3-methoxy-acetaminophen diffusion extracellular to periplasm, no gene assigned.
- glucuronide-conjugate of 3-methoxy-acetaminophen [periplasm] + H+ [periplasm] => glucuronide-conjugate of 3-methoxy-acetaminophen [cytosol] + H+ [cytosol]. Glucuronate transport in via proton symport glucuronide-conjugate of 3-methoxy-acetaminophen, periplasmatic, no gene assigned.
- D-gluconate [extracellular space] <=> D-gluconate [periplasm]. D-gluconate diffusion extracellular to periplasm, no gene assigned.
- D-gluconate [periplasm] + H+ [periplasm] <=> D-gluconate [cytosol] + H+ [cytosol]. D-gluconate transport via proton symport, reversible, periplasmatic, no gene assigned.
- D-glucarate(2-) [extracellular space] <=> D-glucarate(2-) [periplasm]. D-glucarate(2-) diffusion extracellular to periplasm, no gene assigned.
- D-glucarate(2-) [periplasm] + H+ [periplasm] <=> D-glucarate(2-) [cytosol] + H+ [cytosol]. glucarate transport in via proton symport, periplasmatic, no gene assigned.
- D-glucuronate [extracellular space] <=> D-glucuronate [periplasm]. D-glucuronate diffusion extracellular to periplasm, no gene assigned.
- D-glucuronate [periplasm] + H+ [periplasm] <=> D-glucuronate [cytosol] + H+ [cytosol]. glucuronate transport in via proton symport, periplasmatic, no gene assigned.
- D-glucose [extracellular space] <=> D-glucose [periplasm]. D-glucose diffusion extracellular to periplasm, no gene assigned.
- ATP [cytosol] + D-glucose [periplasm] + H2O [cytosol] => ADP [cytosol] + D-glucose [cytosol] + H+ [cytosol] + phosphate [cytosol]. D-glucose transport via ABC system, periplasmatic (EC 3.6.3.17), no gene assigned.
- D-glucose [periplasm] + Phosphoenolpyruvate [cytosol] => D-Glucose 6-phosphate [cytosol] + Pyruvate [cytosol]. D-glucose transport via PEP:Pyr PTS, periplasmatic, no gene assigned.
- L-glutamine [extracellular space] <=> L-glutamine [periplasm]. L-glutamine diffusion extracellular to periplasm, no gene assigned.
- ATP [cytosol] + L-glutamine [periplasm] + H2O [cytosol] => ADP [cytosol] + L-glutamine [cytosol] + H+ [cytosol] + phosphate [cytosol]. L-glutamine transport via ABC system, periplasmatic (EC 3.6.3.21), no gene assigned.
- L-glutamine [periplasm] + H+ [periplasm] <=> L-glutamine [cytosol] + H+ [cytosol]. L-glutamine reversible transport via proton symport, periplasmatic, no gene assigned.
- Galantamine Glucuronide [extracellular space] <=> Galantamine Glucuronide [periplasm]. Galantamine Glucuronide diffusion extracellular to periplasm, no gene assigned.
- Galantamine Glucuronide [periplasm] + H+ [periplasm] => Galantamine Glucuronide [cytosol] + H+ [cytosol]. Glucuronate transport in via proton symport Galantamine Glucuronide, periplasmatic, no gene assigned.
- Galantamine [cytosol] => Galantamine [periplasm]. beta-glucuronidase reaction product export Galantamine, periplasmatic, no gene assigned.
- Galantamine [extracellular space] <=> Galantamine [periplasm]. Galantamine diffusion extracellular to periplasm, no gene assigned.
- L-glutamate [extracellular space] <=> L-glutamate [periplasm]. L-glutamate diffusion extracellular to periplasm, no gene assigned.
- ATP [cytosol] + L-glutamate [periplasm] + H2O [cytosol] => ADP [cytosol] + L-glutamate [cytosol] + H+ [cytosol] + phosphate [cytosol]. L-glutamate transport via ABC system, periplasmatic (EC 3.6.3.21), no gene assigned.
- L-glutamate [periplasm] + H+ [periplasm] => L-glutamate [cytosol] + H+ [cytosol]. L-glutamate transport in via proton symport, periplasmatic, no gene assigned.
- L-glutamate [periplasm] + Sodium [periplasm] => L-glutamate [cytosol] + Sodium [cytosol]. Major Facilitator (Mfs) Tcdb:2.A.18.6.3, periplasmatic, no gene assigned.
- Glycyl-L-asparagine [extracellular space] <=> Glycyl-L-asparagine [periplasm]. Glycyl-L-asparagine diffusion extracellular to periplasm, no gene assigned.
- ATP [cytosol] + Glycyl-L-asparagine [periplasm] + H2O [cytosol] => ADP [cytosol] + Glycyl-L-asparagine [cytosol] + H+ [cytosol] + phosphate [cytosol]. Glycyl-L-asparagine transport via ABC system, periplasmatic, no gene assigned.
- Glycyl-L-aspartate [extracellular space] <=> Glycyl-L-aspartate [periplasm]. Glycyl-L-aspartate diffusion extracellular to periplasm, no gene assigned.

Subsystem: Transport, periplasmatic